AGORA 1.03 Aeromonas media WS: Histidine metabolism
Organism: Aeromonas media WS
18 reactions and 19 genes.

reaction | equation | compartment | EC | gene rule | PMID
ATP phosphoribosyltransferase | ATP + 5-Phospho-alpha-D-ribose 1-diphosphate -> Diphosphate + 1-(5-Phosphoribosyl)-ATP | cytosol | 2.4.2.17 | g.239700.CDS.801 | -
phosphoribosyl-ATP pyrophosphatase | Water + 1-(5-Phosphoribosyl)-ATP -> proton + Diphosphate + 1-(5-Phosphoribosyl)-AMP | cytosol | 3.6.1.31 | g.239700.CDS.86 and g.239700.CDS.86 | -
phosphoribosyl-AMP cyclohydrolase | Water + 1-(5-Phosphoribosyl)-AMP -> 1-(5-Phosphoribosyl)-5-[(5-phosphoribosylamino)methylideneamino]imidazole-4-carboxamide | cytosol | 3.5.4.19 | (g.239700.CDS.86 and g.239700.CDS.86) or g.239700.CDS.2989 | -
1-(5-phosphoribosyl)-5-[(5-phosphoribosylamino)methylideneamino)imidazole-4-carboxamide isomerase | 1-(5-Phosphoribosyl)-5-[(5-phosphoribosylamino)methylideneamino]imidazole-4-carboxamide <-> 5-[(5-phospho-1-deoxyribulos-1-ylamino)methylideneamino]-1-(5-phosphoribosyl)imidazole-4-carboxamide | cytosol | 5.3.1.16 | g.239700.CDS.391 | -
Imidazole-glycerol-3-phosphate synthase | L-glutamine + 5-[(5-phospho-1-deoxyribulos-1-ylamino)methylideneamino]-1-(5-phosphoribosyl)imidazole-4-carboxamide -> 5-Amino-1-(5-Phospho-D-ribosyl)imidazole-4-carboxamide + D-erythro-1-(Imidazol-4-yl)glycerol 3-phosphate + L-glutamate(1-) + proton | cytosol | 2.4.2.-, 4.1.3.-, 4.3.2. | g.239700.CDS.576 and g.239700.CDS.191 | -
imidazoleglycerol-phosphate dehydratase | D-erythro-1-(Imidazol-4-yl)glycerol 3-phosphate -> Water + 3-(Imidazol-4-yl)-2-oxopropyl phosphate | cytosol | 4.2.1.19 | g.239700.CDS.786 | -
Histidinol-phosphate aminotransferase (EC 2.6.1.9) | 2-Oxoglutarate + L-Histidinol phosphate <-> L-glutamate(1-) + 3-(Imidazol-4-yl)-2-oxopropyl phosphate | cytosol | 2.6.1.9 | g.239700.CDS.883 and unknown gene | -
histidinol-phosphatase | Water + L-Histidinol phosphate -> L-Histidinol + hydrogenphosphate | cytosol | 3.1.3.15 | g.239700.CDS.786 | -
histidinol dehydrogenase | Water + L-Histidinol + 2 Nicotinamide adenine dinucleotide -> 3 proton + L-histidine + 2 Nicotinamide adenine dinucleotide - reduced | cytosol | 1.1.1.23 | g.239700.CDS.473 | -
Histidase | L-histidine -> Ammonium + Urocanate | cytosol | - | g.239700.CDS.2010 | -
Urocanase | Water + Urocanate -> 4-Imidazolone-5-propanoate | cytosol | 4.2.1.49 | g.239700.CDS.1912 | -
Imidazolonepropionase | 4-Imidazolone-5-propanoate + Water -> N-Formimidoyl-L-glutamate + proton | cytosol | 3.5.2, 3.5.2.7 | g.239700.CDS.2690 | -
formimidoylglutamase | N-Formimidoyl-L-glutamate + Water + proton -> Formamide + L-glutamate(1-) | cytosol | 3.5.3.8 | g.239700.CDS.2293 or g.239700.CDS.1958 | -
Histidine Decarboxylase | proton + L-histidine -> carbon dioxide + histamium | cytosol | 4.1.1.22, 4.1.1.28 | g.239700.CDS.683 | -
L-histidinol:NAD+ oxidoreductase | L-Histidinol + Nicotinamide adenine dinucleotide <-> proton + L-Histidinal + Nicotinamide adenine dinucleotide - reduced | cytosol | - | g.239700.CDS.473 or g.239700.CDS.473 | -
L-histidinal:NAD+ oxidoreductase | Water + L-Histidinal + Nicotinamide adenine dinucleotide -> 2 proton + L-histidine + Nicotinamide adenine dinucleotide - reduced | cytosol | - | g.239700.CDS.473 or g.239700.CDS.473 | -
Imidazole Acetaldeyde Dehydrogenase | Water + imidazole-4-acetaldehyde + Nicotinamide adenine dinucleotide -> 2 proton + imidazol-4-ylacetate + Nicotinamide adenine dinucleotide - reduced | cytosol | 1.2.1.3 | g.239700.CDS.2279 or g.239700.CDS.1646 or g.239700.CDS.851 | -
iad[c] amidohydrolase | Water + Indole-3-acetamide -> indole-3-acetate + Ammonium | cytosol | - | g.239700.CDS.3583 | -

Genes: g.239700.CDS.801, g.239700.CDS.2293, g.239700.CDS.1958, g.239700.CDS.2010, g.239700.CDS.683, g.239700.CDS.473, g.239700.CDS.786, g.239700.CDS.883, g.239700.CDS.576, g.239700.CDS.191, g.239700.CDS.2279, g.239700.CDS.1646, g.239700.CDS.851, g.239700.CDS.3583, g.239700.CDS.2690, g.239700.CDS.86, g.239700.CDS.2989, g.239700.CDS.391, g.239700.CDS.1912